Starch and sucrose metabolism in Actinobacillus succinogenes (strain ATCC 55618 / 130Z)
Subsystem of Path2Models BMID000000140364, a genome-scale metabolic model of Actinobacillus succinogenes (strain ATCC 55618 / 130Z). It holds 21 reactions and 25 genes.
The model assigns no subsystems; reactions are grouped by the KEGG pathway of their KEGG reaction, so a group may be only a fragment of its pathway. Arrows are two-way because the pipeline did not curate directions.

1. alpha-D-Glucose 6-phosphate ketol-isomerase, EC 5.3.1.9
   beta-D-fructofuranose 6-phosphate(2-) <=> alpha-D-glucose 6-phosphate(2-)  (intracellular)
   Genes: Asuc_1425 or MetaCyc_GHDX_1494_MONOMER
   KEGG R02740

2. Sucrose 6-phosphate fructohydrolase, EC 3.2.1.26, 3.2.1.-
   H2O + Sucrose 6-phosphate <=> beta-D-fructofuranose + alpha-D-glucose 6-phosphate(2-)  (intracellular)
   Genes: Asuc_1829
   KEGG R03921

3. alpha-D-Glucose 1-phosphate 1,6-phosphomutase, EC 5.4.2.10, 5.4.2.2, 5.4.2.5, 5.4.2.6, 5.4.2.8
   alpha-D-glucose 6-phosphate(2-) <=> alpha-D-glucose 1-phosphate(2-)  (intracellular)
   KEGG R00959

4. UTP:alpha-D-glucose-1-phosphate uridylyltransferase, EC 2.7.7.9
   H(+) + diphosphate(3-) + UDP-D-glucose(2-) <=> H(+) + UTP (3-) + alpha-D-glucose 1-phosphate(2-)  (intracellular)
   Genes: Asuc_0049 or MetaCyc_GHDX_57_MONOMER
   KEGG R00289

5. UDP-glucose glucophosphohydrolase, EC 3.6.1.45, 3.6.1.8, 3.6.1.9
   H2O + UDP-D-glucose(2-) <=> 2 H(+) + UMP(2-) + alpha-D-glucose 1-phosphate(2-)  (intracellular)
   Genes: Asuc_0054
   KEGG R00287

6. ATP:alpha-D-glucose-1-phosphate adenylyltransferase, EC 2.7.7.27
   H(+) + ATP + alpha-D-glucose 1-phosphate(2-) <=> diphosphate(3-) + ADP-D-glucose  (intracellular)
   Genes: Asuc_1354 or MetaCyc_GHDX_1421_MONOMER
   KEGG R00948

7. ADP-glucose:1,4-alpha-D-glucan 4-alpha-D-glucosyltransferase, EC 2.4.1.21
   linear maltodextrin + ADP <=> ADP-D-glucose + linear maltodextrin  (intracellular)
   Genes: Asuc_1355
   KEGG R02421, R06049

8. 1,4-alpha-D-Glucan:1,4-alpha-D-glucan 6-alpha-D-(1,4-alpha-D-glucano)-transferase, EC 2.4.1.18
   linear maltodextrin <=> starch  (intracellular)
   Genes: Asuc_1352
   KEGG R02110, R06186

9. 1,4-alpha-D-Glucan glucanohydrolase, EC 3.2.1.1
   starch <=> starch + H2O  (intracellular)
   Genes: Asuc_0315
   KEGG R02108, R06209

10. 1,4-alpha-D-Glucan:orthophosphate alpha-D-glucosyltransferase, EC 2.4.1.1
   linear maltodextrin + alpha-D-glucose 1-phosphate(2-) <=> starch + phosphate  (intracellular)
   Genes: Asuc_0313 or Asuc_1356
   KEGG R02111, R06185

11. R09995
   alpha,alpha-trehalose <=> starch  (intracellular)
   Genes: Asuc_1353
   KEGG R09995

12. 1,4-alpha-D-Glucan:1,4-alpha-D-glucan 4-alpha-D-glycosyltransferase, EC 2.4.1.25
   maltose <=> D-glucopyranose + linear maltodextrin  (intracellular)
   Genes: Asuc_0312 or Asuc_1351 or Asuc_0149
   KEGG R05196, R06069

13. ATP:D-fructose 6-phosphotransferase, EC 2.7.1.1, 2.7.1.4
   H(+) + ADP + beta-D-fructofuranose 6-phosphate(2-) <=> beta-D-fructofuranose + ATP  (intracellular)
   Genes: Asuc_1828 or MetaCyc_GHDX_1905_MONOMER
   KEGG R00760, R00867

14. sucrose alpha-glucohydrolase, EC 3.2.1.20, 3.2.1.21, 3.2.1.22, 3.2.1.26, 3.2.1.48
   sucrose + H2O <=> beta-D-fructofuranose + alpha-D-glucose  (intracellular)
   Genes: Asuc_0149 or Asuc_1829
   KEGG R00802, R06088

15. maltose glucohydrolase, EC 3.2.1.20
   maltose + H2O <=> 2 alpha-D-glucose  (intracellular)
   Genes: Asuc_0149 or Asuc_0312 or Asuc_1351
   KEGG R00028, R06084

16. UDP-glucose:NAD+ 6-oxidoreductase, EC 1.1.1.22
   H2O + UDP-D-glucose(2-) + 2 NAD(+) <=> 3 H(+) + 2 NADH(2-) + UDP-alpha-D-glucuronate(3-)  (intracellular)
   Genes: Asuc_0055 or MetaCyc_GHDX_63_MONOMER or MetaCyc_GHDX_123_MONOMER
   KEGG R00286

17. protein-Npi-phospho-L-histidine:sugar phosphotransferase, EC 2.7.1.69
   2 H(+) + Sucrose 6-phosphate + Protein histidine <=> sucrose + Protein N(pi)-phospho-L-histidine  (intracellular)
   Genes: Asuc_0914
   KEGG R00811

18. R02780, EC 2.7.1.69
   2 H(+) + alpha,alpha-trehalose 6-phosphate(2-) + Protein histidine <=> alpha,alpha-trehalose + Protein N(pi)-phospho-L-histidine  (intracellular)
   Genes: Asuc_0996
   KEGG R02780, R06229

19. Protein-N(pai)-phosphohistidine:sugar N(pai)-phosphotransferase, EC 2.7.1.69
   2 H(+) + maltose 6'-phosphate(2-) + Protein histidine <=> maltose + Protein N(pi)-phospho-L-histidine  (intracellular)
   Genes: Asuc_0996
   KEGG R04111, R06236

20. sucrose-6F-phosphate phosphohydrolase, EC 3.1.3.24
   sucrose + phosphate <=> sucrose 6(F)-phosphate(2-) + H2O  (intracellular)
   Genes: MetaCyc_GHDX_1906_MONOMER
   KEGG R00805, R06211

21. beta-D-Glucose 1-phosphate 1,6-phosphomutase, EC 5.4.2.6
   beta-D-glucose 1-phosphate(2-) <=> beta-D-glucose 6-phosphate(2-)  (intracellular)
   KEGG R02728

Genes: Asuc_1425, MetaCyc_GHDX_1494_MONOMER, Asuc_0049, MetaCyc_GHDX_57_MONOMER, Asuc_0055, MetaCyc_GHDX_63_MONOMER, MetaCyc_GHDX_123_MONOMER, Asuc_1828, MetaCyc_GHDX_1905_MONOMER, Asuc_0054, Asuc_1829, Asuc_0149, Asuc_0914, Asuc_1354, MetaCyc_GHDX_1421_MONOMER, Asuc_1352, Asuc_0315, Asuc_0312, Asuc_1351, Asuc_0313, Asuc_1356, Asuc_1355, Asuc_0996, Asuc_1353, MetaCyc_GHDX_1906_MONOMER